Glyoxylate and dicarboxylate metabolism in an organism or community that the file does not name
Subsystem of bin_38 (msysbio/microbetag), a genome-scale metabolic model of an organism or community that the file does not name. It holds 9 reactions and 11 genes.
The model file names no subsystems; reactions are grouped by the subsystem or pathway that their identifiers have in BiGG, VMH, KEGG or MetaCyc, so a group may be only a fragment of its pathway.

reaction | equation | compartment | EC | gene rule | PMID
isocitrate glyoxylate-lyase (succinate-forming) | Isocitrate ⇌ Glyoxalate + Succinate | cytosol | 4.1.3.1 | bin_38.peg.1189 | -
Glycolate:NADP+ oxidoreductase | Glycolate + NADP ⇌ NADPH + Glyoxalate + H+ | cytosol | 1.1.1.26, 1.1.1.79 | bin_38.peg.178 or bin_38.peg.178 | -
Glycolate:NAD+ oxidoreductase | NAD + Glycolate ⇌ NADH + Glyoxalate + H+ | cytosol | 1.1.1.26, 1.1.1.29, 1.1.99.14 | bin_38.peg.178 | -
4-hydroxy-2-oxoglutarate glyoxylate-lyase (pyruvate-forming) | 4-Hydroxy-2-oxoglutarate ⇌ Pyruvate + Glyoxalate | cytosol | 4.1.3.16, 4.1.3.42 | (bin_38.peg.1496 or bin_38.peg.32) and (bin_38.peg.1496 or bin_38.peg.32) | -
(R)-3-Hydroxybutanoyl-CoA:NADP+ oxidoreductase | (R)-3-Hydroxybutanoyl-CoA + NADP ⇌ NADPH + H+ + Acetoacetyl-CoA | cytosol | 1.1.1.36 | bin_38.peg.102 | -
hydrogen-peroxide:hydrogen-peroxide oxidoreductase | 2 H2O + O2 → 2 H2O2 | cytosol | 1.11.1.21, 1.11.1.6 | bin_38.peg.394 | -
10-Formyltetrahydrofolate amidohydrolase | H2O + 10-Formyltetrahydrofolate → Formate + H+ + Tetrahydrofolate | cytosol | 3.5.1.10 | bin_38.peg.1166 | -
L-Glutamate:ferredoxin oxidoreductase (transaminating) | 2 Oxidizedferredoxin + 2 L-Glutamate ⇌ 2 Reducedferredoxin + 2-Oxoglutarate + L-Glutamine + 2 H+ | cytosol | 1.4.7.1 | bin_38.peg.219 | -
2-Phosphoglycolate phosphohydrolase | 2-Phosphoglycolate + H2O → Phosphate + Glycolate | cytosol | 3.1.3.18 | bin_38.peg.638 or bin_38.peg.2329 or bin_38.peg.90 or bin_38.peg.90 | -